A KEGG organism pathway
Organism: Enterobacter hormaechei subsp. steigerwaltii (Prokaryotes > Bacteria > Enterobacteria > Enterobacter)
Projected from a reference pathway through KEGG orthologs, so not all of it need apply to this organism.

Reaction sequence 1:
1) Malonyl-[acyl-carrier protein] => Malonyl-[acp] methyl ester. S-Adenosyl-L-methionine + Malonyl-[acyl-carrier protein] <=> S-Adenosyl-L-homocysteine + Malonyl-[acp] methyl ester (R09543, EC 2.1.1.197). Catalysed by malonyl-CoA O-methyltransferase: LI62_07410.
2) Malonyl-[acp] methyl ester => 3-Ketoglutaryl-[acp] methyl ester. Malonyl-[acp] methyl ester + Malonyl-[acyl-carrier protein] <=> 3-Ketoglutaryl-[acp] methyl ester + CO2 + Acyl-carrier protein (R10115, EC 2.3.1.179, 2.3.1.41). Catalysed by 3-oxoacyl-[acyl-carrier-protein] synthase I: LI62_17055, LI62_23365; 3-oxoacyl-[acyl-carrier-protein] synthase II: LI62_09065, LI62_23380.
3) 3-Ketoglutaryl-[acp] methyl ester => 3-Hydroxyglutaryl-[acp] methyl ester. 3-Ketoglutaryl-[acp] methyl ester + NADPH + H+ <=> 3-Hydroxyglutaryl-[acp] methyl ester + NADP+ (R10116, EC 1.1.1.100). Catalysed by 3-oxoacyl-[acyl-carrier protein] reductase: fabG (LI62_09055), fabG (LI62_23375).
4) 3-Hydroxyglutaryl-[acp] methyl ester => Enoylglutaryl-[acp] methyl ester. 3-Hydroxyglutaryl-[acp] methyl ester <=> Enoylglutaryl-[acp] methyl ester + H2O (R10117, EC 4.2.1.59). Catalysed by 3-hydroxyacyl-[acyl-carrier-protein] dehydratase: LI62_04640.
5) Enoylglutaryl-[acp] methyl ester => Glutaryl-[acp] methyl ester. Enoylglutaryl-[acp] methyl ester + NADPH + H+ <=> Glutaryl-[acp] methyl ester + NADP+ (R10118, EC 1.3.1.10). Catalysed by enoyl-[acyl-carrier protein] reductase I: LI62_13945.
6) Glutaryl-[acp] methyl ester => 3-Ketopimeloyl-[acp] methyl ester. Glutaryl-[acp] methyl ester + Malonyl-[acyl-carrier protein] <=> 3-Ketopimeloyl-[acp] methyl ester + CO2 + Acyl-carrier protein (R10119, EC 2.3.1.179, 2.3.1.41). Catalysed by 3-oxoacyl-[acyl-carrier-protein] synthase I: LI62_17055, LI62_23365; 3-oxoacyl-[acyl-carrier-protein] synthase II: LI62_09065, LI62_23380.
7) 3-Ketopimeloyl-[acp] methyl ester => 3-Hydroxypimeloyl-[acp] methyl ester. 3-Ketopimeloyl-[acp] methyl ester + NADPH + H+ <=> 3-Hydroxypimeloyl-[acp] methyl ester + NADP+ (R10120, EC 1.1.1.100). Catalysed by 3-oxoacyl-[acyl-carrier protein] reductase: fabG.
8) 3-Hydroxypimeloyl-[acp] methyl ester => Enoylpimeloyl-[acp] methyl ester. 3-Hydroxypimeloyl-[acp] methyl ester <=> Enoylpimeloyl-[acp] methyl ester + H2O (R10121, EC 4.2.1.59). Catalysed by 3-hydroxyacyl-[acyl-carrier-protein] dehydratase: LI62_04640.
9) Enoylpimeloyl-[acp] methyl ester => Pimeloyl-[acyl-carrier protein] methyl ester. Enoylpimeloyl-[acp] methyl ester + NADPH + H+ <=> Pimeloyl-[acyl-carrier protein] methyl ester + NADP+ (R10122, EC 1.3.1.10). Catalysed by enoyl-[acyl-carrier protein] reductase I: LI62_13945.
10) Pimeloyl-[acyl-carrier protein] methyl ester => Pimeloyl-[acyl-carrier protein]. Pimeloyl-[acyl-carrier protein] methyl ester + H2O <=> Pimeloyl-[acyl-carrier protein] + Methanol (R09725, EC 3.1.1.85). Catalysed by pimeloyl-[acyl-carrier protein] methyl ester esterase: LI62_23010.

Reaction sequence 2:
1) Pimeloyl-[acyl-carrier protein] => 8-Amino-7-oxononanoate. Pimeloyl-[acyl-carrier protein] + L-Alanine <=> 8-Amino-7-oxononanoate + Acyl-carrier protein + CO2 (R10124, EC 2.3.1.47). Catalysed by 8-amino-7-oxononanoate synthase: LI62_07405.
2) New starting compound: Pimeloyl-CoA => 8-Amino-7-oxononanoate. Pimeloyl-CoA + L-Alanine <=> 8-Amino-7-oxononanoate + CoA + CO2 (R03210, EC 2.3.1.47). Catalysed by 8-amino-7-oxononanoate synthase: LI62_07405.
3) 8-Amino-7-oxononanoate => 7,8-Diaminononanoate. S-Adenosyl-L-methionine + 8-Amino-7-oxononanoate <=> S-Adenosyl-4-methylthio-2-oxobutanoate + 7,8-Diaminononanoate (R03231, EC 2.6.1.62). Catalysed by adenosylmethionine---8-amino-7-oxononanoate aminotransferase: LI62_07395.
4) 7,8-Diaminononanoate => Dethiobiotin. ATP + 7,8-Diaminononanoate + CO2 <=> ADP + Orthophosphate + Dethiobiotin (R03182, EC 6.3.3.3). Catalysed by dethiobiotin synthetase: bioD (LI62_07415), LI62_10755.
5) Dethiobiotin => Biotin. Dethiobiotin + Sulfur donor + 2 S-Adenosyl-L-methionine + 2 e- + 2 H+ <=> Biotin + 2 L-Methionine + 2 5'-Deoxyadenosine (R01078, EC 2.8.1.6). Catalysed by biotin synthase: LI62_07400.

Further reactions:
* 8-Amino-7-(carboxyamino)nonanoate => Dethiobiotin. 8-Amino-7-(carboxyamino)nonanoate + ATP <=> Dethiobiotin + ADP + Orthophosphate (R12934, EC 6.3.3.3). Catalysed by dethiobiotin synthetase: bioD, LI62_10755.
* Biotin => Biotinyl-5'-AMP. ATP + Biotin <=> Diphosphate + Biotinyl-5'-AMP (R01074, EC 6.3.4.15). Catalysed by BirA family transcriptional regulator, biotin operon repressor / biotin---[acetyl-CoA-carboxylase] ligase: LI62_23765.
* Biotinyl-5'-AMP => Holo-[carboxylase]. Biotinyl-5'-AMP + Apo-[carboxylase] <=> AMP + Holo-[carboxylase] (R05145, EC 6.3.4.15). Catalysed by BirA family transcriptional regulator, biotin operon repressor / biotin---[acetyl-CoA-carboxylase] ligase: LI62_23765.
* Biotin sulfoxide => Biotin. Biotin sulfoxide + NADPH + H+ <=> Biotin + NADP+ + H2O (R10127, EC 1.-.-.-). Catalysed by biotin/methionine sulfoxide reductase: LI62_01555.

This pathway is Biotin metabolism - Enterobacter hormaechei subsp. steigerwaltii.
KEGG pathway ecly00780
Class: Metabolism > Metabolism of cofactors and vitamins

Biotin (vitamin H or vitamin B7) is the essential cofactor of biotin-dependent carboxylases, such as pyruvate carboxylase and acetyl-CoA carboxylase. Mammals cannot synthesize biotin, while in bacteria, fungi, and plants it is synthesized from pimelate thioester through different pathways. In E. coli and many organisms, pimelate thioester is derived from malonyl-ACP. The pathway starts with the methylation to malonyl-ACP methyl ester, followed by the fatty acid chain elongation cycle to form pimeloyl-ACP methyl ester, which is then demethylated to form pimeloyl-ACP. Pimeloyl-ACP is converted to biotin through the final four steps in the biotin bicyclic ring assembly, which are conserved among biotin-producing organisms. In B. subtilis, biotin is derived from pimeloyl-ACP formed by oxidative cleavage of long-chain acyl-ACPs. Some bacteria synthesize biotin from pimeloyl-CoA derived from pimelate. Biotin is covalently attached to biotin-dependent carboxylase by biotin protein ligase, also known as holocarboxylase synthase in mammals, to form an active holocarboxylase. After degradation of the biotinylated carboxylase into biocytin, it is further degraded by biotinidase to release free biotin, which is recycled in holocarboxylase synthesis. Biotin is catabolized by beta-oxidation of the valeric acid side chain or oxidation of sulfur in the heterocyclic ring.

Modules complete in this genome:
* Biotin biosynthesis, pimeloyl-ACP/CoA => biotin (M00123)
* Pimeloyl-ACP biosynthesis, BioC-BioH pathway, malonyl-ACP => pimeloyl-ACP (M00572)
